3,8-divinyl-chlorophyllide a biosynthesis I (aerobic, light-dependent) in Stanieria cyanosphaera
Subsystem of Stanieria-Cyanosphaera (paromita98/RECONSTRUCTION-OF-GENOME-SCALE-METABOLIC-MODEL), a genome-scale metabolic model of Stanieria cyanosphaera. It holds 14 reactions and 9 genes.

reaction | equation | compartment | EC | gene rule | PMID
Uroporphyrinogen-III carboxy-lyase | 4 H+ + UroporphyrinogenIII => 4 CO2 + CoproporphyrinogenIII | cytosol | 4.1.1.37 | NC_019748_1_2074116_2073103 | -
Coproporphyrinogen:oxygen oxidoreductase(decarboxylating) | 2 H+ + O2 + CoproporphyrinogenIII => 2 H2O + 2 CO2 + ProtoporphyrinogenIX | cytosol | 1.3.3.3 | NC_019748_1_4391454_4390468 | -
Protoporphyrinogen-IX:oxygen oxidoreductase | 3 O2 + 2 ProtoporphyrinogenIX => 6 H2O + 2 Protoporphyrin | cytosol | 1.3.3.4 | NC_019748_1_3733270_3732713 | -
Magnesium-protoporphyrin IX chelatase | H2O + ATP + Protoporphyrin + Mg <=> Phosphate + 3 H+ + ADP + Mg-protoporphyrin IX | cytosol | 6.6.1.1 | NC_019748_1_1336397_1335339 and NC_019748_1_3303412_3305427 and NC_019748_1_3939816_3943580 | -
S-adenosyl-L-methionine:magnesium-protoporphyrin-IX O-methyltransferase | S-Adenosyl-L-methionine + Mg-protoporphyrin IX <=> S-Adenosyl-homocysteine + Mg-Protoporphyrin IX 13-monomethyl ester | cytosol | 2.1.1.11 | NC_019748_1_1228685_1229356 | -
magnesium-protoporphyrin-IX 13-monomethyl ester,NADPH:oxygen oxidoreductase (hydroxylating) | H+ + O2 + NADPH + Mg-Protoporphyrin IX 13-monomethyl ester => H2O + NADP + 13(1)-Hydroxy-Mg-protoporphyrin IX 13-monomethyl ester | cytosol | 1.14.13.81 | NC_019748_1_4840541_4841572 | -
magnesium-protoporphyrin-IX 13-monomethyl ester,NADPH:oxygen oxidoreductase (hydroxylating) | H+ + O2 + NADPH + 13(1)-Hydroxy-Mg-protoporphyrin IX 13-monomethyl ester => 2 H2O + NADP + 13(1)-Oxo-Mg-protoporphyrin IX 13-monomethyl ester | cytosol | 1.14.13.81 | NC_019748_1_4840541_4841572 | -
magnesium-protoporphyrin-IX 13-monomethyl ester,NADPH:oxygen oxidoreductase (hydroxylating) | O2 + NADPH + 13(1)-Oxo-Mg-protoporphyrin IX 13-monomethyl ester => 2 H2O + NADP + Divinylprotochlorophyllide | cytosol | 1.14.13.81 | NC_019748_1_4840541_4841572 | -
chlorophyllide-a:NADP+ 7,8-oxidoreductase | NADP + Divinyl chlorophyllide a <=> H+ + NADPH + Divinylprotochlorophyllide | cytosol | 1.3.1.33 | NC_019748_1_4251978_4251019 | -
protoporphyrinogen oxidase (aerobic) | 1.5 O2 + ProtoporphyrinogenIX => 3 H2O + Protoporphyrin | cytosol | 1.3.3.4 | NC_019748_1_3733270_3732713 | -
protoporphyrinogen oxidase (anaerobic) | 3 Fumarate + ProtoporphyrinogenIX => 3 Succinate + Protoporphyrin | cytosol | 1.3.3.4 | NC_019748_1_3733270_3732713 | -
coproporphyrinogen oxidase | 2 H+ + 2 O2 + CoproporphyrinogenIII => 2 CO2 + 2 H2O2 + ProtoporphyrinogenIX | cytosol | 1.3.3.3 | NC_019748_1_4391454_4390468 | -
Chlorophyllide-a:NADP+ 7,8-oxidoreductase | NADP + Chlorophyllide <=> H+ + NADPH + Protochlorophyllide | cytosol | 1.3.1.33 | NC_019748_1_4251978_4251019 | -
Uroporphyrinogen I carboxy-lyase | 4 H+ + UroporphyrinogenI => 4 CO2 + CoproporphyrinogenI | cytosol | 4.1.1.37 | NC_019748_1_2074116_2073103 | -

Genes: NC_019748_1_2074116_2073103, NC_019748_1_4391454_4390468, NC_019748_1_3733270_3732713, NC_019748_1_4251978_4251019, NC_019748_1_1336397_1335339, NC_019748_1_3303412_3305427, NC_019748_1_3939816_3943580, NC_019748_1_1228685_1229356, NC_019748_1_4840541_4841572